1496.5997.PATRIC.KEGGprot.bhi (csbl/cdifficile_diet_interactions): Pyruvate metabolism
Organism: an organism or community that the file does not name
9 reactions and 26 genes.
The model file names no subsystems; reactions are grouped by the subsystem or pathway that their identifiers have in BiGG, VMH, KEGG or MetaCyc, so a group may be only a fragment of its pathway.
Gene identifiers with a prefix, such as roc:HF520_14930, appear to be sequence matches in KEGG and can belong to other species.

1. Glyoxalase Ii (rxn33079_c), EC 3.1.2.6
   (R)-S-Lactoylglutathione + H2O <=> GSH + D-Lactate + H+  (cytosol)
   Genes: roc:HF520_14930 or ckl:CKL_3322 or hals:D7D81_11320 or aaq:AOC05_04190 or asul:DFR86_10350 or mett:CIT01_07950 or paej:H70737_11670 or cck:Ccar_10345 or haxi:HAALTHF_35130n or cno:NT01CX_1846 or cdf:CD630_27420

2. (R)-S-Lactoylglutathione methylglyoxal-lyase (isomerizing) (rxn38132_c), EC 4.4.1.5
   (R)-S-Lactoylglutathione <=> 2-Oxopropanal + GSH  (cytosol)
   Genes: blon:BLIJ_0295 or pdu:PDUR_27595 or cdf:CD630_11340 or efc:EFAU004_01644 or pdc:CDIF630_03933

3. D-Lactate Dehydrogenase (rxn34235_c), EC 1.1.1.28
   NAD + D-Lactate <=> NADH + Pyruvate + H+  (cytosol)
   Genes: cdf:CD630_03940

4. Pyruvate Formate Lyase (rxn34258_c), EC 2.3.1.54
   CoA + Pyruvate <=> Acetyl-CoA + Formate  (cytosol)
   Genes: cdf:CD630_07590 or cazo:G3A45_10220 or pca:Pcar_1397 or ctae:BGI42_07810

5. NTP:pyruvate O2-phosphotransferase (rxn01667_c), EC 2.7.1.40
   NTP + Pyruvate <=> NDP + Phosphoenolpyruvate + H+  (cytosol)
   Genes: cdf:CD630_33940

6. 'malic' enzyme (rxn37872_c), EC 1.1.1.38, 1.1.1.39
   NAD + L-Malate <=> NADH + CO2 + Pyruvate  (cytosol)
   Genes: pdc:CDIF630_01141

7. Ppdk (rxn20655_c), EC 2.7.9.1
   ATP + Phosphate + Pyruvate => PPi + AMP + Phosphoenolpyruvate + 2 H+  (cytosol)
   Genes: cdc:CD196_2254

8. ATP:pyruvate, water phosphotransferase (rxn33266_c), EC 2.7.9.2
   H2O + ATP + Pyruvate => Phosphate + AMP + Phosphoenolpyruvate + 3 H+  (cytosol)
   Genes: bsu:BSU35190

9. Lactate Racemase (rxn01057_c), EC 5.1.2.1
   L-Lactate <=> D-Lactate  (cytosol)
   Genes: cdf:CD630_11700